One subsystem of Path2Models BMID000000141481, a genome-scale metabolic model of Gardnerella vaginalis (strain ATCC 14019 / 317): 3 reactions and 2 genes.
The model assigns no subsystems; reactions are grouped by the KEGG pathway of their KEGG reaction, so a group may be only a fragment of its pathway. Arrows are two-way because the pipeline did not curate directions.

- H(+) + NADH(2-) + 2,3-dihydroxybenzoate <=> 2,3-dihydroxy-2,3-dihydrobenzoate + NAD(+) in the intracellular. 2,3-dihydro-2,3-dihydroxybenzoate:NAD+ oxidoreductase (EC 1.3.1.28), encoded by MetaCyc_GI3V_1054_MONOMER.
- H2O + isochorismate(2-) <=> 2,3-dihydroxy-2,3-dihydrobenzoate + pyruvate in the intracellular. Isochorismate pyruvate-hydrolase (EC 3.3.2.1), encoded by MetaCyc_GI3V_314_MONOMER.
- chorismate(2-) <=> isochorismate(2-) in the intracellular. chorismate hydroxymutase (EC 5.4.4.2, 5.4.99.6), no gene assigned.

Genes: MetaCyc_GI3V_1054_MONOMER, MetaCyc_GI3V_314_MONOMER

Subsystem: Biosynthesis of siderophore group nonribosomal peptides